KBase model GCF_000832985.1: Lysine degradation
Organism: Priestia megaterium NBRC 15308 = ATCC 14581
4 reactions and 12 genes.
The model file names no subsystems; reactions are grouped by the subsystem or pathway that their identifiers have in BiGG, VMH, KEGG or MetaCyc, so a group may be only a fragment of its pathway.

- L-Lysine + H+ => CO2 + Cadaverine in the cytosol. L-lysine carboxy-lyase (cadaverine-forming) (EC 4.1.1.18), encoded by BG04_RS18210 and BG04_RS20510. KEGG R00462.
- 2-Oxo-6-aminocaproate => H2O + H+ + delta1-Piperideine-2-carboxylate in the cytosol. 6-Amino-2-oxohexanoate cyclation, no gene assigned. KEGG R04175.
- L-Lysine <=> L-beta-Lysine in the cytosol. L-Lysine 2,3-aminomutase (EC 5.4.3.2), encoded by BG04_RS04990 and BG04_RS23445. KEGG R00461.
- NADH + H+ + Crotonyl-CoA => NAD + Butyryl-CoA in the cytosol. Butanoyl-CoA:(acceptor) 2,3-oxidoreductase (EC 1.3.1.44, 1.3.8.1), encoded by BG04_RS23370 and BG04_RS15830 and BG04_RS26795 and BG04_RS10950 and BG04_RS07780 and BG04_RS10065 and BG04_RS10955 and BG04_RS01590. KEGG R01171.

Genes: BG04_RS18210, BG04_RS20510, BG04_RS04990, BG04_RS23445, BG04_RS23370, BG04_RS15830, BG04_RS26795, BG04_RS10950, BG04_RS07780, BG04_RS10065, BG04_RS10955, BG04_RS01590